2173.0 (lanl/friendlyNets): Amino sugar and nucleotide sugar metabolism
Organism: Methanobrevibacter smithii
10 reactions and 5 genes.
The model file names no subsystems; reactions are grouped by the subsystem or pathway that their identifiers have in BiGG, VMH, KEGG or MetaCyc, so a group may be only a fragment of its pathway.

- D-Glucosamine1-phosphate + Acetyl-CoA → N-Acetyl-D-glucosamine1-phosphate + CoA + H+ in the cytosol. Acetyl-CoA:D-glucosamine-1-phosphate N-acetyltransferase (EC 2.3.1.157), encoded by BDF83121.1 and BDF83121.1.
- UTP + N-Acetyl-D-glucosamine1-phosphate → PPi + UDP-N-acetylglucosamine in the cytosol. UTP:N-acetyl-alpha-D-glucosamine-1-phosphate uridylyltransferase (EC 2.7.7.23), encoded by BDF83121.1 and BDF83121.1.
- UDP-N-acetylglucosamine + H2O → N-Acetyl-D-mannosamine + UDP in the cytosol. UDP-N-acetyl-D-glucosamine 2-epimerase (EC 3.2.1.183, 5.1.3.14), encoded by BDF82474.1.
- H2O + Phosphoenolpyruvate + N-Acetyl-D-mannosamine → Neu5Ac + Phosphate in the cytosol. phosphoenolpyruvate:N-acetyl-D-mannosamine C-(1-carboxyvinyl)transferase (phosphate-hydrolysing, 2-carboxy-2-oxoethyl-forming) (EC 2.5.1.56, 4.1.3.19), encoded by BDF82235.1.
- Neu5Ac → Pyruvate + N-Acetyl-D-mannosamine in the cytosol. N-Acetylneuraminate pyruvate-lyase (N-acetyl-D-mannosamine-forming) (EC 2.7.1.59, 4.1.3.3, 4.2.1.66), no gene assigned.
- UDP-N-acetylglucosamine ⇌ UDP-N-acetyl-D-mannosamine in the cytosol. UDP-N-acetyl-D-glucosamine 2-epimerase (EC 5.1.3.14), encoded by BDF82474.1.
- UDP-N-acetyl-D-mannosamine + H2O + 2 NAD ⇌ UDP-N-acetyl-D-mannosaminouronate + 2 NADH + 3 H+ in the cytosol. UDP-N-acetyl-D-mannosamine:NAD+ 1-oxidoreductase (EC 1.1.1.-, 1.1.1.336), encoded by BDF82936.1.
- UDP-N-acetylglucosamine + Phosphoenolpyruvate → Phosphate + UDP-N-acetylglucosamine enolpyruvate in the cytosol. Phosphoenolpyruvate:UDP-N-acetyl-D-glucosamine 1-carboxyvinyl-transferase (EC 2.5.1.7), no gene assigned.
- UDP-N-acetylglucosamine enolpyruvate + NADPH + H+ → UDP-MurNAc + NADP in the cytosol. UDP-N-acetylmuramate:NADP+ oxidoreductase (EC 1.1.1.158, 1.3.1.98), no gene assigned.
- D-Glucosamine1-phosphate ⇌ D-Glucosamine phosphate in the cytosol. D-Glucosamine 1-phosphate 1,6-phosphomutase (EC 5.4.2.10), encoded by BDF83120.1.